One subsystem of AGORA2 Lactobacillus kunkeei DSM 12361 ATCC 700308, a genome-scale metabolic model of Lactobacillus kunkeei DSM 12361 ATCC 700308, version 2.01: 18 reactions and 1 gene.
Reactions are grouped by the subsystem they have in other AGORA2 strains.

reaction | equation | compartment | EC | gene rule | PMID
Hydrolysis of L-alanyl-L-aspartate | L-alanyl-L-aspartate + H2O <=> L-alanine + L-aspartate | cytoplasm | 3.4.11.23 | RZ79_RS05715 | -
Hydrolysis of L-alanyl-L-glutamine | L-alanyl-L-glutamine + H2O <=> L-alanine + L-glutamine | cytoplasm | 3.4.11.23 | RZ79_RS05715 | -
Hydrolysis of L-alanyl-L-glutamate | L-alanyl-L-glutamate + H2O <=> L-alanine + L-glutamate | cytoplasm | 3.4.11.23 | RZ79_RS05715 | -
Hydrolysis of L-alanylglycine | L-alanylglycine + H2O <=> L-alanine + Glycine | cytoplasm | 3.4.11.23 | RZ79_RS05715 | -
Hydrolysis of L-alanyl-L-histidine | L-alanyl-L-histidine + H2O <=> L-alanine + L-histidine | cytoplasm | 3.4.11.23 | RZ79_RS05715 | -
Hydrolysis of L-alanyl-L-leucine | L-alanyl-L-leucine + H2O <=> L-alanine + L-leucine | cytoplasm | 3.4.11.23 | RZ79_RS05715 | -
Hydrolysis of L-alanyl-L-threonine | L-alanyl-L-threonine + H2O <=> L-alanine + L-threonine | cytoplasm | 3.4.11.23 | RZ79_RS05715 | -
Hydrolysis of L-methionyl-L-alanine | H2O + L-methionyl-L-alanine <=> L-alanine + L-methionine | cytoplasm | 3.4.11.23 | RZ79_RS05715 | -
Hydrolysis of Glycyl-L-methionine | Glycyl-L-methionine + H2O <=> Glycine + L-methionine | cytoplasm | 3.4.11.23 | RZ79_RS05715 | -
Hydrolysis of Glycyl-L-asparagine | Glycyl-L-asparagine + H2O <=> L-asparagine + Glycine | cytoplasm | 3.4.11.23 | RZ79_RS05715 | -
Hydrolysis of Glycyl-L-aspartate | Glycyl-L-aspartate + H2O <=> L-aspartate + Glycine | cytoplasm | 3.4.11.23 | RZ79_RS05715 | -
Hydrolysis of Glycyl-L-glutamine | Glycyl-L-glutamine + H2O <=> L-glutamine + Glycine | cytoplasm | 3.4.11.23 | RZ79_RS05715 | -
Hydrolysis of Glycyl-L-glutamate | Glycyl-L-glutamate + H2O <=> L-glutamate + Glycine | cytoplasm | 3.4.11.23 | RZ79_RS05715 | -
Hydrolysis of Glycylleucine | Glycylleucine + H2O <=> Glycine + L-leucine | cytoplasm | 3.4.11.2 | RZ79_RS05715 | -
Hydrolysis of Glycylphenylalanine | Glycylphenylalanine + H2O <=> Glycine + L-phenylalanine | cytoplasm | 3.4.11.2 | RZ79_RS05715 | -
Hydrolysis of Prolylglycine | Glycylproline + H2O <=> Glycine + L-proline | cytoplasm | 3.4.13.18 | RZ79_RS05715 | -
Hydrolysis of Glycyl-L-tyrosine | Glycyl-L-tyrosine + H2O <=> Glycine + L-tyrosine | cytoplasm | 3.4.11.23 | RZ79_RS05715 | -
Gly-Cys aminopeptidase | Gly-Cys + H2O => L-cysteine + Glycine | cytoplasm | - | RZ79_RS05715 | -

Subsystem: Peptide metabolism